Anaeromyxobacter dehalogenans 2CP-C SEED model (ModelSEED/ProjectNotebooks): Glycolysis and Gluconeogenesis
Organism: Anaeromyxobacter dehalogenans
5 reactions and 5 genes.

- NAD + Phosphate + Glyceraldehyde3-phosphate ⇌ NADH + 1,3-Bisphospho-D-glycerate in the cytosol. D-Glyceraldehyde-3-phosphate:NAD+ oxidoreductase(phosphorylating) (EC 1.2.1.12), encoded by peg.1525.
- ATP + H+ + 3-Phosphoglycerate ⇌ ADP + 1,3-Bisphospho-D-glycerate in the cytosol. ATP:3-phospho-D-glycerate 1-phosphotransferase (EC 2.7.2.3), encoded by peg.1526.
- 2-Phospho-D-glycerate ⇌ H2O + Phosphoenolpyruvate in the cytosol. 2-Phospho-D-glycerate hydro-lyase (EC 4.2.1.11), encoded by peg.1637.
- H2O + D-fructose-1,6-bisphosphate → Phosphate + H+ + D-fructose-6-phosphate in the cytosol. D-Fructose-1,6-bisphosphate 1-phosphohydrolase (EC 3.1.3.11), encoded by peg.1635.
- 2-Phospho-D-glycerate ⇌ 3-Phosphoglycerate in the cytosol. 2-Phospho-D-glycerate 2,3-phosphomutase (EC 5.4.2.1), encoded by peg.234.

Genes: peg.1525, peg.1637, peg.1635, peg.234, peg.1526